Pathway: Folate transport and metabolism - Bifidobacterium bifidum PRL2010
KEGG pathway bbp04981
Organism: Bifidobacterium bifidum PRL2010 (Prokaryotes > Bacteria > Actinomycetota > Bifidobacterium)
The steps and any description are KEGG's general ones. This genome's genes are matched to them by orthology.
Class: Organismal Systems > Digestive system

Genes
- BBPR_1587: 5-formyltetrahydrofolate cyclo-ligase [K01934; EC 6.3.3.2]
- dfrA (BBPR_1476): DfrA Dihydrofolate reductase [K00287; EC 1.5.1.3]
- thyA (BBPR_1477): ThyA Thymidylate synthase [K00560; EC 2.1.1.45]
